K562_Zielinski_2017_core (PhysiCelldFBA/dfba_sbml_models): Glycerophospholipid metabolism
Organism: Homo sapiens
12 reactions and 15 genes.
The model file names no subsystems; reactions are grouped by the subsystem or pathway that their identifiers have in BiGG, VMH, KEGG or MetaCyc, so a group may be only a fragment of its pathway.

1. phosphatidate cytidylyltransferase
   CTP + H+ + phosphatidic acid (homo sapiens) → CDP diacylglycerol (homo sapiens) + Diphosphate  (cytosol)
   Genes: CDS1

2. phosphatidylinositol synthase (Homo sapiens)
   CDP diacylglycerol (homo sapiens) + myo-Inositol ⇌ CMP + H+ + phosphatidylinositol (homo sapiens)  (cytosol)
   Genes: CDIPT or CDIPT

3. cardiolipin synthase (homo sapiens)
   CDP diacylglycerol (homo sapiens) + phosphatidylglycerol (homo sapiens) → cardiolipin (homo sapiens) + CMP + H+  (cytosol)
   Genes: CRLS1

4. phosphatidyl-CMP: glycerophosphate phosphatidyltransferase
   CDP diacylglycerol (homo sapiens) + Glycerol 3-phosphate → CMP + H+ + phosphatidyl glycerol phosphate (homo sapiens)  (cytosol)
   Genes: PGS1

5. Phosphatidylglycerol phosphate phosphatase (homo sapiens)
   H2O + phosphatidyl glycerol phosphate (homo sapiens) → phosphatidylglycerol (homo sapiens) + Phosphate  (cytosol)

6. glycerol-3-phosphate dehydrogenase (NAD), EC 1.1.1.8, 1.1.1.94
   Dihydroxyacetone phosphate + H+ + NADH → Glycerol 3-phosphate + NAD+  (cytosol)
   Genes: GPD1

7. Phosphatidylserine decarboxylase
   H+ + phosphatidylserine (homo sapiens) → CO2 + phosphatidylethanolamine (homo sapiens)  (mitochondrion)
   Genes: PISD

8. choline phosphotransferase
   CDPcholine + diacylglycerol (homo sapiens) → CMP + H+ + Phosphatidylcholine (homo sapiens)  (cytosol)
   Genes: CEPT1 or CHPT1

9. phospholipase A2
   H2O + Phosphatidylcholine (homo sapiens) → R total 2 position + H+ + lysophosphatidylcholine (homo sapiens)  (cytosol)
   Genes: PLA2G6 or PLA2G6 or PLA2G2A

10. Phosphatidylserine synthase homo sapiens
   Phosphatidylcholine (homo sapiens) + L-Serine ⇌ Choline + phosphatidylserine (homo sapiens)  (cytosol)
   Genes: PTDSS1

11. Choline kinase, EC 2.7.1.32
   ATP + Choline → ADP + Choline phosphate + H+  (cytosol)
   Genes: CHKA or CHKA or CHKB or CHKB

12. choline phosphate cytididyltransferase, EC 2.7.7.15
   Choline phosphate + CTP + H+ → CDPcholine + Diphosphate  (cytosol)
   Genes: PCYT1A or PCYT1B